beta-D-glucuronide and D-glucuronate degradation in an organism or community that the file does not name
Subsystem of filtered-Reactions.tbl (DriesClose/Validation-PaRMMoSaHN), a genome-scale metabolic model of an organism or community that the file does not name. It holds 4 reactions and 1 gene.

- Glucuronate <=> D-Fructuronate in the cytosol. D-glucuronate aldose-ketose-isomerase (EC 5.3.1.12), encoded by KDHFCO_04510.
- beta-D-Glucuronic acid <=> D-Fructuronate in the cytosol. D-glucuronate aldose-ketose-isomerase (EC 5.3.1.12), encoded by KDHFCO_04510.
- D-Galacturonate <=> D-Tagaturonate in the cytosol. D-Galacturonate aldose-ketose-isomerase (EC 5.3.1.12), encoded by KDHFCO_04510.
- galacturonate <=> D-Tagaturonate in the cytosol. D-Galacturonate aldose-ketose-isomerase (EC 5.3.1.12), encoded by KDHFCO_04510.